blankName (saracardoso/Metabolic_Models): Cholesterol biosynthesis 2
Organism: Homo sapiens
4 reactions and 3 genes.

1. MAR01533, EC 1.3.1.72
   5alpha-cholesta-7,24-dien-3beta-ol + H+ + NADPH -> lathosterol + NADP+  (cytosol)
   Genes: DHCR24
   Evidence: PMID 7946524 Closed in the default model.

2. MAR01557, EC 1.14.21.6
   H+ + lathosterol + NADH + O2 -> 2 H2O + NAD+ + provitamin D3  (cytosol)
   Genes: SC5D
   Evidence: PMID 11731337, 7946524

3. MAR01565, EC 1.3.1.21
   H+ + NADPH + provitamin D3 -> cholesterol + NADP+  (cytosol)
   Genes: DHCR7
   Evidence: PMID 15670717, 7946524, 9465114

4. MAR01558, EC 1.14.21.6
   H+ + lathosterol + NADPH + O2 -> 2 H2O + NADP+ + provitamin D3  (cytosol)
   Genes: SC5D
   Evidence: PMID 11731337, 7946524